Vitamin B6 metabolism in Pseudomonas putida H8234
Subsystem of AGORA2 Pseudomonas putida H8234, a genome-scale metabolic model of Pseudomonas putida H8234, version 2.01. It holds 13 reactions and 18 genes.
Reactions are grouped by the subsystem they have in other AGORA2 strains.

1. Erythrose 4-phosphate dehydrogenase (E4PD), EC 1.2.1.72
   D-Erythrose 4-phosphate + H2O + NAD+ <-> 4-Phospho-D-erythronate + 2 H+ + NADH  (cytoplasm)
   Genes: 1331671.3.3094.peg or 1331671.3.960.peg

2. Erythronate 4-phosphate (4per) dehydrogenase (PERD), EC 1.1.1.290
   4-Phospho-D-erythronate + NAD+ <-> H+ + NADH + 2-Oxo-3-hydroxy-4-phosphobutanoate  (cytoplasm)
   Genes: 1331671.3.1533_3.peg or 1331671.3.2232_4.peg or 1331671.3.2661_4.peg or 1331671.3.3879_4.peg or 1331671.3.4624_4.peg or 1331671.3.4852_4.peg or 1331671.3.6011_4.peg or 1331671.3.754_4.peg

3. O-Phospho-4-hydroxy-L-threonine:2-oxoglutarate aminotransferase (OHPBAT), EC 2.6.1.52
   L-glutamate + 2-Oxo-3-hydroxy-4-phosphobutanoate <-> 2-Oxoglutarate + O-Phospho-4-hydroxy-L-threonine  (cytoplasm)
   Genes: 1331671.3.1254.peg

4. 4-Hydroxy-L-threonine synthase (4HTHRS), EC 4.2.3.1
   H2O + O-Phospho-4-hydroxy-L-threonine -> 4-Hydroxy-L-threonine + phosphate  (cytoplasm)
   Genes: L483_RS05200

5. NAD-dependent threonine 4-phosphate dehydrogenase (PHTHRDH), EC 1.1.1.262
   NAD+ + O-Phospho-4-hydroxy-L-threonine <-> 2-Amino-3-oxo-4-phosphonooxybutyrate + H+ + NADH  (cytoplasm)
   Genes: 1331671.3.406_6.peg

6. pyridoxine 5-phosphate synthase (PDX5PSYN), EC 2.6.99.2
   3-Amino-2-oxopropyl phosphate + 1-deoxy-D-xylulose 5-phosphate -> 2 H2O + H+ + Pyridoxine 5-phosphate + phosphate  (cytoplasm)
   Genes: 1331671.3.5088.peg

7. Pyridoxine 5-Phosphate Oxidase (PDX5PO), EC 1.4.3.5
   O2 + Pyridoxine 5-phosphate -> Hydrogen peroxide + Pyridoxal 5-phosphate  (cytoplasm)
   Genes: 1331671.3.4997.peg

8. pyridoxine 5-phosphate oxidase (anaerboic (PDX5PO2), EC 1.4.3.5
   NAD+ + Pyridoxine 5-phosphate -> H+ + NADH + Pyridoxal 5-phosphate  (cytoplasm)

9. Pyridoxine biosynthesis glutamine amidotransferase (PLPS), EC 2.4.2.-
   Glyceraldehyde 3-phosphate + L-glutamine + D-ribulose 5-phosphate(2-) -> L-glutamate + 3 H2O + H+ + phosphate + Pyridoxal 5-phosphate  (cytoplasm)

10. Pyridoxamine Kinase (PYDAMK), EC 2.7.1.35
   ATP + Pyridoxamine -> ADP + H+ + Pyridoxamine 5-phosphate  (cytoplasm)
   Genes: L483_RS31350

11. Pyridoxamine 5-Phosphate Oxidase (PYAM5POr), EC 1.4.3.5
   H2O + O2 + Pyridoxamine 5-phosphate -> Hydrogen peroxide + Ammonium + Pyridoxal 5-phosphate  (cytoplasm)
   Genes: L483_RS25280

12. Pyridoxal Kinase (PYDXK), EC 2.7.1.35
   ATP + Pyridoxal -> ADP + H+ + Pyridoxal 5-phosphate  (cytoplasm)
   Genes: 1331671.3.6216_11.peg

13. Pyridoxine Kinase (PYDXNK), EC 2.7.1.35
   ATP + Pyridoxine -> ADP + H+ + Pyridoxine 5-phosphate  (cytoplasm)
   Genes: L483_RS31350

Genes: L483_RS05200, 1331671.3.3094.peg, 1331671.3.960.peg, 1331671.3.1254.peg, 1331671.3.4997.peg, 1331671.3.5088.peg, 1331671.3.1533_3.peg, 1331671.3.2232_4.peg, 1331671.3.2661_4.peg, 1331671.3.3879_4.peg, 1331671.3.4624_4.peg, 1331671.3.4852_4.peg, 1331671.3.6011_4.peg, 1331671.3.754_4.peg, 1331671.3.406_6.peg, L483_RS25280, L483_RS31350, 1331671.3.6216_11.peg